Reactions with no subsystem in an organism or community that the file does not name (part 82 of 494)
Subsystem of ME_matrix_GlcAer_WT (opencobra/cobratoolbox), a genome-scale metabolic model of an organism or community that the file does not name. It holds 61636 reactions.

- 233 H2O + rib_70_elo1_b0974_1_cplx -> 233 EF-G.GDP + 233 EF-Tu.GDP + 12 ala1_tRNA + 3 ala2_tRNA + 10 arg1_tRNA + argW_tRNA + 2 argX_tRNA + 6 asn1_tRNA + 6 asp1_tRNA + cysT_tRNA + fmet_tRNA + 4 gln1_tRNA + gln2_tRNA + 8 glu1_tRNA + 14 gly1_tRNA + glyT_tRNA + 2 glyU_tRNA + 466 H+ + 9 hisR_tRNA + 16 ile1_tRNA + 2 ile2_tRNA + 10 leu1_tRNA + 3 leu2_tRNA + leuW_tRNA + 2 leuZ_tRNA + 7 lys1_tRNA + 13 met1_tRNA + 1170 mg2 + 18 phe1_tRNA + 466 Phosphate + 4 pro1_tRNA + pro2_tRNA + proL_tRNA + proM_tRNA + rib_70_elo2_b0974_1_cplx + 4 ser1_tRNA + ser3_tRNA + serT_tRNA + 11 serV_tRNA + 3 thr1_tRNA + thr2_tRNA + 4 thr3_tRNA + 11 trpT_tRNA + 16 tyr1_tRNA + 11 val1_tRNA + 7 val2_tRNA + 4 val3_tRNA. tl_elo_b0974_1_rib2, no gene assigned.
- 1404 EF-G.GTP + 72 EF-Tu.GTP.ala1-tRNA + 18 EF-Tu.GTP.ala2-tRNA + 60 EF-Tu.GTP.arg1-tRNA + 6 EF-Tu.GTP.argW-tRNA + 12 EF-Tu.GTP.argX-tRNA + 36 EF-Tu.GTP.asn1-tRNA + 36 EF-Tu.GTP.asp1-tRNA + 6 EF-Tu.GTP.cysT-tRNA + 24 EF-Tu.GTP.gln1-tRNA + 6 EF-Tu.GTP.gln2-tRNA + 48 EF-Tu.GTP.glu1-tRNA + 84 EF-Tu.GTP.gly1-tRNA + 6 EF-Tu.GTP.glyT-tRNA + 12 EF-Tu.GTP.glyU-tRNA + 54 EF-Tu.GTP.hisR-tRNA + 96 EF-Tu.GTP.ile1-tRNA + 12 EF-Tu.GTP.ile2-tRNA + 60 EF-Tu.GTP.leu1-tRNA + 18 EF-Tu.GTP.leu2-tRNA + 6 EF-Tu.GTP.leuW-tRNA + 12 EF-Tu.GTP.leuZ-tRNA + 42 EF-Tu.GTP.lys1-tRNA + 78 EF-Tu.GTP.met1-tRNA + 108 EF-Tu.GTP.phe1-tRNA + 24 EF-Tu.GTP.pro1-tRNA + 6 EF-Tu.GTP.pro2-tRNA + 6 EF-Tu.GTP.proL-tRNA + 6 EF-Tu.GTP.proM-tRNA + 24 EF-Tu.GTP.ser1-tRNA + 6 EF-Tu.GTP.ser3-tRNA + 12 EF-Tu.GTP.serT-tRNA + 66 EF-Tu.GTP.serV-tRNA + 18 EF-Tu.GTP.thr1-tRNA + 6 EF-Tu.GTP.thr2-tRNA + 24 EF-Tu.GTP.thr3-tRNA + 66 EF-Tu.GTP.trpT-tRNA + 96 EF-Tu.GTP.tyr1-tRNA + 66 EF-Tu.GTP.val1-tRNA + 42 EF-Tu.GTP.val2-tRNA + 24 EF-Tu.GTP.val3-tRNA + 7020 mg2 + rib_ini_b0974_6 -> rib_70_elo1_b0974_6_cplx. tl_elo_b0974_6_rib1, no gene assigned.
- 1398 H2O + rib_70_elo1_b0974_6_cplx -> 1398 EF-G.GDP + 1398 EF-Tu.GDP + 72 ala1_tRNA + 18 ala2_tRNA + 60 arg1_tRNA + 6 argW_tRNA + 12 argX_tRNA + 36 asn1_tRNA + 36 asp1_tRNA + 6 cysT_tRNA + 6 fmet_tRNA + 24 gln1_tRNA + 6 gln2_tRNA + 48 glu1_tRNA + 84 gly1_tRNA + 6 glyT_tRNA + 12 glyU_tRNA + 2796 H+ + 54 hisR_tRNA + 96 ile1_tRNA + 12 ile2_tRNA + 60 leu1_tRNA + 18 leu2_tRNA + 6 leuW_tRNA + 12 leuZ_tRNA + 42 lys1_tRNA + 78 met1_tRNA + 7020 mg2 + 108 phe1_tRNA + 2796 Phosphate + 24 pro1_tRNA + 6 pro2_tRNA + 6 proL_tRNA + 6 proM_tRNA + rib_70_elo2_b0974_6_cplx + 24 ser1_tRNA + 6 ser3_tRNA + 6 serT_tRNA + 66 serV_tRNA + 18 thr1_tRNA + 6 thr2_tRNA + 24 thr3_tRNA + 66 trpT_tRNA + 96 tyr1_tRNA + 66 val1_tRNA + 42 val2_tRNA + 24 val3_tRNA. tl_elo_b0974_6_rib2, no gene assigned.
- 2134 EF-G.GTP + 176 EF-Tu.GTP.ala1-tRNA + 66 EF-Tu.GTP.ala2-tRNA + 77 EF-Tu.GTP.arg1-tRNA + 44 EF-Tu.GTP.argX-tRNA + 66 EF-Tu.GTP.asn1-tRNA + 88 EF-Tu.GTP.asp1-tRNA + 22 EF-Tu.GTP.cysT-tRNA + 77 EF-Tu.GTP.gln1-tRNA + 44 EF-Tu.GTP.gln2-tRNA + 187 EF-Tu.GTP.glu1-tRNA + 99 EF-Tu.GTP.gly1-tRNA + 66 EF-Tu.GTP.glyT-tRNA + 33 EF-Tu.GTP.glyU-tRNA + 66 EF-Tu.GTP.hisR-tRNA + 77 EF-Tu.GTP.ile1-tRNA + 198 EF-Tu.GTP.leu1-tRNA + 44 EF-Tu.GTP.leu2-tRNA + 66 EF-Tu.GTP.leuU-tRNA + 22 EF-Tu.GTP.lys1-tRNA + 55 EF-Tu.GTP.met1-tRNA + 22 EF-Tu.GTP.phe1-tRNA + 33 EF-Tu.GTP.pro1-tRNA + 11 EF-Tu.GTP.pro2-tRNA + 33 EF-Tu.GTP.proL-tRNA + 11 EF-Tu.GTP.proM-tRNA + 11 EF-Tu.GTP.ser1-tRNA + 22 EF-Tu.GTP.ser3-tRNA + 88 EF-Tu.GTP.serV-tRNA + 11 EF-Tu.GTP.thr1-tRNA + 11 EF-Tu.GTP.thr2-tRNA + 11 EF-Tu.GTP.thr3-tRNA + 11 EF-Tu.GTP.thrU-tRNA + 33 EF-Tu.GTP.trpT-tRNA + 121 EF-Tu.GTP.tyr1-tRNA + 77 EF-Tu.GTP.val1-tRNA + 44 EF-Tu.GTP.val2-tRNA + 11 EF-Tu.GTP.val3-tRNA + 10670 mg2 + rib_ini_b0975_11 -> rib_70_elo1_b0975_11_cplx. tl_elo_b0975_11_rib1, no gene assigned.
- 2123 H2O + rib_70_elo1_b0975_11_cplx -> 2123 EF-G.GDP + 2123 EF-Tu.GDP + 176 ala1_tRNA + 66 ala2_tRNA + 77 arg1_tRNA + 44 argX_tRNA + 66 asn1_tRNA + 88 asp1_tRNA + 22 cysT_tRNA + 11 fmet_tRNA + 77 gln1_tRNA + 44 gln2_tRNA + 187 glu1_tRNA + 99 gly1_tRNA + 55 glyT_tRNA + 33 glyU_tRNA + 4246 H+ + 66 hisR_tRNA + 77 ile1_tRNA + 198 leu1_tRNA + 44 leu2_tRNA + 66 leuU_tRNA + 22 lys1_tRNA + 55 met1_tRNA + 10670 mg2 + 22 phe1_tRNA + 4246 Phosphate + 33 pro1_tRNA + 11 pro2_tRNA + 33 proL_tRNA + 11 proM_tRNA + rib_70_elo2_b0975_11_cplx + 11 ser1_tRNA + 22 ser3_tRNA + 88 serV_tRNA + 11 thr1_tRNA + 11 thr2_tRNA + 11 thr3_tRNA + 11 thrU_tRNA + 33 trpT_tRNA + 121 tyr1_tRNA + 77 val1_tRNA + 44 val2_tRNA + 11 val3_tRNA. tl_elo_b0975_11_rib2, no gene assigned.
- 194 EF-G.GTP + 16 EF-Tu.GTP.ala1-tRNA + 6 EF-Tu.GTP.ala2-tRNA + 7 EF-Tu.GTP.arg1-tRNA + 4 EF-Tu.GTP.argX-tRNA + 6 EF-Tu.GTP.asn1-tRNA + 8 EF-Tu.GTP.asp1-tRNA + 2 EF-Tu.GTP.cysT-tRNA + 7 EF-Tu.GTP.gln1-tRNA + 4 EF-Tu.GTP.gln2-tRNA + 17 EF-Tu.GTP.glu1-tRNA + 9 EF-Tu.GTP.gly1-tRNA + 6 EF-Tu.GTP.glyT-tRNA + 3 EF-Tu.GTP.glyU-tRNA + 6 EF-Tu.GTP.hisR-tRNA + 7 EF-Tu.GTP.ile1-tRNA + 18 EF-Tu.GTP.leu1-tRNA + 4 EF-Tu.GTP.leu2-tRNA + 6 EF-Tu.GTP.leuU-tRNA + 2 EF-Tu.GTP.lys1-tRNA + 5 EF-Tu.GTP.met1-tRNA + 2 EF-Tu.GTP.phe1-tRNA + 3 EF-Tu.GTP.pro1-tRNA + EF-Tu.GTP.pro2-tRNA + 3 EF-Tu.GTP.proL-tRNA + EF-Tu.GTP.proM-tRNA + EF-Tu.GTP.ser1-tRNA + 2 EF-Tu.GTP.ser3-tRNA + 8 EF-Tu.GTP.serV-tRNA + EF-Tu.GTP.thr1-tRNA + EF-Tu.GTP.thr2-tRNA + EF-Tu.GTP.thr3-tRNA + EF-Tu.GTP.thrU-tRNA + 3 EF-Tu.GTP.trpT-tRNA + 11 EF-Tu.GTP.tyr1-tRNA + 7 EF-Tu.GTP.val1-tRNA + 4 EF-Tu.GTP.val2-tRNA + EF-Tu.GTP.val3-tRNA + 970 mg2 + rib_ini_b0975_1 -> rib_70_elo1_b0975_1_cplx. tl_elo_b0975_1_rib1, no gene assigned.
- 193 H2O + rib_70_elo1_b0975_1_cplx -> 193 EF-G.GDP + 193 EF-Tu.GDP + 16 ala1_tRNA + 6 ala2_tRNA + 7 arg1_tRNA + 4 argX_tRNA + 6 asn1_tRNA + 8 asp1_tRNA + 2 cysT_tRNA + fmet_tRNA + 7 gln1_tRNA + 4 gln2_tRNA + 17 glu1_tRNA + 9 gly1_tRNA + 5 glyT_tRNA + 3 glyU_tRNA + 386 H+ + 6 hisR_tRNA + 7 ile1_tRNA + 18 leu1_tRNA + 4 leu2_tRNA + 6 leuU_tRNA + 2 lys1_tRNA + 5 met1_tRNA + 970 mg2 + 2 phe1_tRNA + 386 Phosphate + 3 pro1_tRNA + pro2_tRNA + 3 proL_tRNA + proM_tRNA + rib_70_elo2_b0975_1_cplx + ser1_tRNA + 2 ser3_tRNA + 8 serV_tRNA + thr1_tRNA + thr2_tRNA + thr3_tRNA + thrU_tRNA + 3 trpT_tRNA + 11 tyr1_tRNA + 7 val1_tRNA + 4 val2_tRNA + val3_tRNA. tl_elo_b0975_1_rib2, no gene assigned.
- 970 EF-G.GTP + 80 EF-Tu.GTP.ala1-tRNA + 30 EF-Tu.GTP.ala2-tRNA + 35 EF-Tu.GTP.arg1-tRNA + 20 EF-Tu.GTP.argX-tRNA + 30 EF-Tu.GTP.asn1-tRNA + 40 EF-Tu.GTP.asp1-tRNA + 10 EF-Tu.GTP.cysT-tRNA + 35 EF-Tu.GTP.gln1-tRNA + 20 EF-Tu.GTP.gln2-tRNA + 85 EF-Tu.GTP.glu1-tRNA + 45 EF-Tu.GTP.gly1-tRNA + 30 EF-Tu.GTP.glyT-tRNA + 15 EF-Tu.GTP.glyU-tRNA + 30 EF-Tu.GTP.hisR-tRNA + 35 EF-Tu.GTP.ile1-tRNA + 90 EF-Tu.GTP.leu1-tRNA + 20 EF-Tu.GTP.leu2-tRNA + 30 EF-Tu.GTP.leuU-tRNA + 10 EF-Tu.GTP.lys1-tRNA + 25 EF-Tu.GTP.met1-tRNA + 10 EF-Tu.GTP.phe1-tRNA + 15 EF-Tu.GTP.pro1-tRNA + 5 EF-Tu.GTP.pro2-tRNA + 15 EF-Tu.GTP.proL-tRNA + 5 EF-Tu.GTP.proM-tRNA + 5 EF-Tu.GTP.ser1-tRNA + 10 EF-Tu.GTP.ser3-tRNA + 40 EF-Tu.GTP.serV-tRNA + 5 EF-Tu.GTP.thr1-tRNA + 5 EF-Tu.GTP.thr2-tRNA + 5 EF-Tu.GTP.thr3-tRNA + 5 EF-Tu.GTP.thrU-tRNA + 15 EF-Tu.GTP.trpT-tRNA + 55 EF-Tu.GTP.tyr1-tRNA + 35 EF-Tu.GTP.val1-tRNA + 20 EF-Tu.GTP.val2-tRNA + 5 EF-Tu.GTP.val3-tRNA + 4850 mg2 + rib_ini_b0975_5 -> rib_70_elo1_b0975_5_cplx. tl_elo_b0975_5_rib1, no gene assigned.
- 965 H2O + rib_70_elo1_b0975_5_cplx -> 965 EF-G.GDP + 965 EF-Tu.GDP + 80 ala1_tRNA + 30 ala2_tRNA + 35 arg1_tRNA + 20 argX_tRNA + 30 asn1_tRNA + 40 asp1_tRNA + 10 cysT_tRNA + 5 fmet_tRNA + 35 gln1_tRNA + 20 gln2_tRNA + 85 glu1_tRNA + 45 gly1_tRNA + 25 glyT_tRNA + 15 glyU_tRNA + 1930 H+ + 30 hisR_tRNA + 35 ile1_tRNA + 90 leu1_tRNA + 20 leu2_tRNA + 30 leuU_tRNA + 10 lys1_tRNA + 25 met1_tRNA + 4850 mg2 + 10 phe1_tRNA + 1930 Phosphate + 15 pro1_tRNA + 5 pro2_tRNA + 15 proL_tRNA + 5 proM_tRNA + rib_70_elo2_b0975_5_cplx + 5 ser1_tRNA + 10 ser3_tRNA + 40 serV_tRNA + 5 thr1_tRNA + 5 thr2_tRNA + 5 thr3_tRNA + 5 thrU_tRNA + 15 trpT_tRNA + 55 tyr1_tRNA + 35 val1_tRNA + 20 val2_tRNA + 5 val3_tRNA. tl_elo_b0975_5_rib2, no gene assigned.
- 131 EF-G.GTP + 6 EF-Tu.GTP.ala1-tRNA + 3 EF-Tu.GTP.ala2-tRNA + 10 EF-Tu.GTP.arg1-tRNA + 5 EF-Tu.GTP.asn1-tRNA + 10 EF-Tu.GTP.asp1-tRNA + 4 EF-Tu.GTP.gln1-tRNA + 2 EF-Tu.GTP.gln2-tRNA + 9 EF-Tu.GTP.glu1-tRNA + 8 EF-Tu.GTP.gly1-tRNA + EF-Tu.GTP.glyT-tRNA + EF-Tu.GTP.glyU-tRNA + EF-Tu.GTP.hisR-tRNA + 4 EF-Tu.GTP.ile1-tRNA + EF-Tu.GTP.ile2-tRNA + 5 EF-Tu.GTP.leu1-tRNA + EF-Tu.GTP.leu2-tRNA + 4 EF-Tu.GTP.leuU-tRNA + 4 EF-Tu.GTP.leuZ-tRNA + EF-Tu.GTP.lys1-tRNA + 3 EF-Tu.GTP.met1-tRNA + 6 EF-Tu.GTP.phe1-tRNA + 4 EF-Tu.GTP.pro1-tRNA + EF-Tu.GTP.pro2-tRNA + EF-Tu.GTP.proL-tRNA + 4 EF-Tu.GTP.proM-tRNA + EF-Tu.GTP.ser1-tRNA + EF-Tu.GTP.serT-tRNA + 6 EF-Tu.GTP.serV-tRNA + EF-Tu.GTP.thr1-tRNA + EF-Tu.GTP.thr2-tRNA + 4 EF-Tu.GTP.thr3-tRNA + EF-Tu.GTP.thrU-tRNA + 5 EF-Tu.GTP.trpT-tRNA + 2 EF-Tu.GTP.tyr1-tRNA + 6 EF-Tu.GTP.val1-tRNA + 4 EF-Tu.GTP.val2-tRNA + 655 mg2 + rib_ini_b0976_1 -> rib_70_elo1_b0976_1_cplx. tl_elo_b0976_1_rib1, no gene assigned.
- 130 H2O + rib_70_elo1_b0976_1_cplx -> 130 EF-G.GDP + 130 EF-Tu.GDP + 6 ala1_tRNA + 3 ala2_tRNA + 10 arg1_tRNA + 5 asn1_tRNA + 10 asp1_tRNA + fmet_tRNA + 4 gln1_tRNA + 2 gln2_tRNA + 9 glu1_tRNA + 8 gly1_tRNA + glyT_tRNA + glyU_tRNA + 260 H+ + hisR_tRNA + 4 ile1_tRNA + ile2_tRNA + 5 leu1_tRNA + leu2_tRNA + 4 leuU_tRNA + 4 leuZ_tRNA + lys1_tRNA + 3 met1_tRNA + 655 mg2 + 6 phe1_tRNA + 260 Phosphate + 4 pro1_tRNA + pro2_tRNA + proL_tRNA + 4 proM_tRNA + rib_70_elo2_b0976_1_cplx + ser1_tRNA + 6 serV_tRNA + thr1_tRNA + thr2_tRNA + 4 thr3_tRNA + thrU_tRNA + 5 trpT_tRNA + 2 tyr1_tRNA + 6 val1_tRNA + 4 val2_tRNA. tl_elo_b0976_1_rib2, no gene assigned.
- 393 EF-G.GTP + 18 EF-Tu.GTP.ala1-tRNA + 9 EF-Tu.GTP.ala2-tRNA + 30 EF-Tu.GTP.arg1-tRNA + 15 EF-Tu.GTP.asn1-tRNA + 30 EF-Tu.GTP.asp1-tRNA + 12 EF-Tu.GTP.gln1-tRNA + 6 EF-Tu.GTP.gln2-tRNA + 27 EF-Tu.GTP.glu1-tRNA + 24 EF-Tu.GTP.gly1-tRNA + 3 EF-Tu.GTP.glyT-tRNA + 3 EF-Tu.GTP.glyU-tRNA + 3 EF-Tu.GTP.hisR-tRNA + 12 EF-Tu.GTP.ile1-tRNA + 3 EF-Tu.GTP.ile2-tRNA + 15 EF-Tu.GTP.leu1-tRNA + 3 EF-Tu.GTP.leu2-tRNA + 12 EF-Tu.GTP.leuU-tRNA + 12 EF-Tu.GTP.leuZ-tRNA + 3 EF-Tu.GTP.lys1-tRNA + 9 EF-Tu.GTP.met1-tRNA + 18 EF-Tu.GTP.phe1-tRNA + 12 EF-Tu.GTP.pro1-tRNA + 3 EF-Tu.GTP.pro2-tRNA + 3 EF-Tu.GTP.proL-tRNA + 12 EF-Tu.GTP.proM-tRNA + 3 EF-Tu.GTP.ser1-tRNA + 3 EF-Tu.GTP.serT-tRNA + 18 EF-Tu.GTP.serV-tRNA + 3 EF-Tu.GTP.thr1-tRNA + 3 EF-Tu.GTP.thr2-tRNA + 12 EF-Tu.GTP.thr3-tRNA + 3 EF-Tu.GTP.thrU-tRNA + 15 EF-Tu.GTP.trpT-tRNA + 6 EF-Tu.GTP.tyr1-tRNA + 18 EF-Tu.GTP.val1-tRNA + 12 EF-Tu.GTP.val2-tRNA + 1965 mg2 + rib_ini_b0976_3 -> rib_70_elo1_b0976_3_cplx. tl_elo_b0976_3_rib1, no gene assigned.
- 390 H2O + rib_70_elo1_b0976_3_cplx -> 390 EF-G.GDP + 390 EF-Tu.GDP + 18 ala1_tRNA + 9 ala2_tRNA + 30 arg1_tRNA + 15 asn1_tRNA + 30 asp1_tRNA + 3 fmet_tRNA + 12 gln1_tRNA + 6 gln2_tRNA + 27 glu1_tRNA + 24 gly1_tRNA + 3 glyT_tRNA + 3 glyU_tRNA + 780 H+ + 3 hisR_tRNA + 12 ile1_tRNA + 3 ile2_tRNA + 15 leu1_tRNA + 3 leu2_tRNA + 12 leuU_tRNA + 12 leuZ_tRNA + 3 lys1_tRNA + 9 met1_tRNA + 1965 mg2 + 18 phe1_tRNA + 780 Phosphate + 12 pro1_tRNA + 3 pro2_tRNA + 3 proL_tRNA + 12 proM_tRNA + rib_70_elo2_b0976_3_cplx + 3 ser1_tRNA + 18 serV_tRNA + 3 thr1_tRNA + 3 thr2_tRNA + 12 thr3_tRNA + 3 thrU_tRNA + 15 trpT_tRNA + 6 tyr1_tRNA + 18 val1_tRNA + 12 val2_tRNA. tl_elo_b0976_3_rib2, no gene assigned.
- 917 EF-G.GTP + 42 EF-Tu.GTP.ala1-tRNA + 21 EF-Tu.GTP.ala2-tRNA + 70 EF-Tu.GTP.arg1-tRNA + 35 EF-Tu.GTP.asn1-tRNA + 70 EF-Tu.GTP.asp1-tRNA + 28 EF-Tu.GTP.gln1-tRNA + 14 EF-Tu.GTP.gln2-tRNA + 63 EF-Tu.GTP.glu1-tRNA + 56 EF-Tu.GTP.gly1-tRNA + 7 EF-Tu.GTP.glyT-tRNA + 7 EF-Tu.GTP.glyU-tRNA + 7 EF-Tu.GTP.hisR-tRNA + 28 EF-Tu.GTP.ile1-tRNA + 7 EF-Tu.GTP.ile2-tRNA + 35 EF-Tu.GTP.leu1-tRNA + 7 EF-Tu.GTP.leu2-tRNA + 28 EF-Tu.GTP.leuU-tRNA + 28 EF-Tu.GTP.leuZ-tRNA + 7 EF-Tu.GTP.lys1-tRNA + 21 EF-Tu.GTP.met1-tRNA + 42 EF-Tu.GTP.phe1-tRNA + 28 EF-Tu.GTP.pro1-tRNA + 7 EF-Tu.GTP.pro2-tRNA + 7 EF-Tu.GTP.proL-tRNA + 28 EF-Tu.GTP.proM-tRNA + 7 EF-Tu.GTP.ser1-tRNA + 7 EF-Tu.GTP.serT-tRNA + 42 EF-Tu.GTP.serV-tRNA + 7 EF-Tu.GTP.thr1-tRNA + 7 EF-Tu.GTP.thr2-tRNA + 28 EF-Tu.GTP.thr3-tRNA + 7 EF-Tu.GTP.thrU-tRNA + 35 EF-Tu.GTP.trpT-tRNA + 14 EF-Tu.GTP.tyr1-tRNA + 42 EF-Tu.GTP.val1-tRNA + 28 EF-Tu.GTP.val2-tRNA + 4585 mg2 + rib_ini_b0976_7 -> rib_70_elo1_b0976_7_cplx. tl_elo_b0976_7_rib1, no gene assigned.
- 910 H2O + rib_70_elo1_b0976_7_cplx -> 910 EF-G.GDP + 910 EF-Tu.GDP + 42 ala1_tRNA + 21 ala2_tRNA + 70 arg1_tRNA + 35 asn1_tRNA + 70 asp1_tRNA + 7 fmet_tRNA + 28 gln1_tRNA + 14 gln2_tRNA + 63 glu1_tRNA + 56 gly1_tRNA + 7 glyT_tRNA + 7 glyU_tRNA + 1820 H+ + 7 hisR_tRNA + 28 ile1_tRNA + 7 ile2_tRNA + 35 leu1_tRNA + 7 leu2_tRNA + 28 leuU_tRNA + 28 leuZ_tRNA + 7 lys1_tRNA + 21 met1_tRNA + 4585 mg2 + 42 phe1_tRNA + 1820 Phosphate + 28 pro1_tRNA + 7 pro2_tRNA + 7 proL_tRNA + 28 proM_tRNA + rib_70_elo2_b0976_7_cplx + 7 ser1_tRNA + 42 serV_tRNA + 7 thr1_tRNA + 7 thr2_tRNA + 28 thr3_tRNA + 7 thrU_tRNA + 35 trpT_tRNA + 14 tyr1_tRNA + 42 val1_tRNA + 28 val2_tRNA. tl_elo_b0976_7_rib2, no gene assigned.
- 4544 EF-G.GTP + 336 EF-Tu.GTP.ala1-tRNA + 48 EF-Tu.GTP.ala2-tRNA + 176 EF-Tu.GTP.arg1-tRNA + 16 EF-Tu.GTP.argU-tRNA + 48 EF-Tu.GTP.argX-tRNA + 208 EF-Tu.GTP.asn1-tRNA + 256 EF-Tu.GTP.asp1-tRNA + 128 EF-Tu.GTP.cysT-tRNA + 160 EF-Tu.GTP.gln1-tRNA + 112 EF-Tu.GTP.gln2-tRNA + 368 EF-Tu.GTP.glu1-tRNA + 128 EF-Tu.GTP.gly1-tRNA + 48 EF-Tu.GTP.glyT-tRNA + 80 EF-Tu.GTP.glyU-tRNA + 144 EF-Tu.GTP.hisR-tRNA + 208 EF-Tu.GTP.ile1-tRNA + 32 EF-Tu.GTP.ile2-tRNA + 272 EF-Tu.GTP.leu1-tRNA + 96 EF-Tu.GTP.leu2-tRNA + 128 EF-Tu.GTP.leuU-tRNA + 32 EF-Tu.GTP.leuW-tRNA + 176 EF-Tu.GTP.leuZ-tRNA + 48 EF-Tu.GTP.lys1-tRNA + 48 EF-Tu.GTP.met1-tRNA + 96 EF-Tu.GTP.phe1-tRNA + 256 EF-Tu.GTP.pro1-tRNA + 48 EF-Tu.GTP.proL-tRNA + 64 EF-Tu.GTP.proM-tRNA + 16 EF-Tu.GTP.ser2-tRNA + 16 EF-Tu.GTP.ser3-tRNA + 32 EF-Tu.GTP.serT-tRNA + 208 EF-Tu.GTP.serV-tRNA + 48 EF-Tu.GTP.thr1-tRNA + 16 EF-Tu.GTP.thr2-tRNA + 112 EF-Tu.GTP.thr3-tRNA + 16 EF-Tu.GTP.thrU-tRNA + 64 EF-Tu.GTP.trpT-tRNA + 48 EF-Tu.GTP.tyr1-tRNA + 160 EF-Tu.GTP.val1-tRNA + 48 EF-Tu.GTP.val2-tRNA + 22720 mg2 + rib_ini_b0977_16 -> rib_70_elo1_b0977_16_cplx. tl_elo_b0977_16_rib1, no gene assigned.
- 4528 H2O + rib_70_elo1_b0977_16_cplx -> 4528 EF-G.GDP + 4528 EF-Tu.GDP + 336 ala1_tRNA + 48 ala2_tRNA + 176 arg1_tRNA + 16 argU_tRNA + 48 argX_tRNA + 208 asn1_tRNA + 256 asp1_tRNA + 128 cysT_tRNA + 16 fmet_tRNA + 160 gln1_tRNA + 112 gln2_tRNA + 368 glu1_tRNA + 128 gly1_tRNA + 48 glyT_tRNA + 80 glyU_tRNA + 9056 H+ + 144 hisR_tRNA + 208 ile1_tRNA + 32 ile2_tRNA + 272 leu1_tRNA + 96 leu2_tRNA + 128 leuU_tRNA + 32 leuW_tRNA + 176 leuZ_tRNA + 48 lys1_tRNA + 48 met1_tRNA + 22720 mg2 + 96 phe1_tRNA + 9056 Phosphate + 256 pro1_tRNA + 48 proL_tRNA + 64 proM_tRNA + rib_70_elo2_b0977_16_cplx + 16 ser2_tRNA + 16 ser3_tRNA + 32 serT_tRNA + 208 serV_tRNA + 48 thr1_tRNA + 16 thr2_tRNA + 96 thr3_tRNA + 16 thrU_tRNA + 64 trpT_tRNA + 48 tyr1_tRNA + 160 val1_tRNA + 48 val2_tRNA. tl_elo_b0977_16_rib2, no gene assigned.
- 284 EF-G.GTP + 21 EF-Tu.GTP.ala1-tRNA + 3 EF-Tu.GTP.ala2-tRNA + 11 EF-Tu.GTP.arg1-tRNA + EF-Tu.GTP.argU-tRNA + 3 EF-Tu.GTP.argX-tRNA + 13 EF-Tu.GTP.asn1-tRNA + 16 EF-Tu.GTP.asp1-tRNA + 8 EF-Tu.GTP.cysT-tRNA + 10 EF-Tu.GTP.gln1-tRNA + 7 EF-Tu.GTP.gln2-tRNA + 23 EF-Tu.GTP.glu1-tRNA + 8 EF-Tu.GTP.gly1-tRNA + 3 EF-Tu.GTP.glyT-tRNA + 5 EF-Tu.GTP.glyU-tRNA + 9 EF-Tu.GTP.hisR-tRNA + 13 EF-Tu.GTP.ile1-tRNA + 2 EF-Tu.GTP.ile2-tRNA + 17 EF-Tu.GTP.leu1-tRNA + 6 EF-Tu.GTP.leu2-tRNA + 8 EF-Tu.GTP.leuU-tRNA + 2 EF-Tu.GTP.leuW-tRNA + 11 EF-Tu.GTP.leuZ-tRNA + 3 EF-Tu.GTP.lys1-tRNA + 3 EF-Tu.GTP.met1-tRNA + 6 EF-Tu.GTP.phe1-tRNA + 16 EF-Tu.GTP.pro1-tRNA + 3 EF-Tu.GTP.proL-tRNA + 4 EF-Tu.GTP.proM-tRNA + EF-Tu.GTP.ser2-tRNA + EF-Tu.GTP.ser3-tRNA + 2 EF-Tu.GTP.serT-tRNA + 13 EF-Tu.GTP.serV-tRNA + 3 EF-Tu.GTP.thr1-tRNA + EF-Tu.GTP.thr2-tRNA + 7 EF-Tu.GTP.thr3-tRNA + EF-Tu.GTP.thrU-tRNA + 4 EF-Tu.GTP.trpT-tRNA + 3 EF-Tu.GTP.tyr1-tRNA + 10 EF-Tu.GTP.val1-tRNA + 3 EF-Tu.GTP.val2-tRNA + 1420 mg2 + rib_ini_b0977_1 -> rib_70_elo1_b0977_1_cplx. tl_elo_b0977_1_rib1, no gene assigned.
- 283 H2O + rib_70_elo1_b0977_1_cplx -> 283 EF-G.GDP + 283 EF-Tu.GDP + 21 ala1_tRNA + 3 ala2_tRNA + 11 arg1_tRNA + argU_tRNA + 3 argX_tRNA + 13 asn1_tRNA + 16 asp1_tRNA + 8 cysT_tRNA + fmet_tRNA + 10 gln1_tRNA + 7 gln2_tRNA + 23 glu1_tRNA + 8 gly1_tRNA + 3 glyT_tRNA + 5 glyU_tRNA + 566 H+ + 9 hisR_tRNA + 13 ile1_tRNA + 2 ile2_tRNA + 17 leu1_tRNA + 6 leu2_tRNA + 8 leuU_tRNA + 2 leuW_tRNA + 11 leuZ_tRNA + 3 lys1_tRNA + 3 met1_tRNA + 1420 mg2 + 6 phe1_tRNA + 566 Phosphate + 16 pro1_tRNA + 3 proL_tRNA + 4 proM_tRNA + rib_70_elo2_b0977_1_cplx + ser2_tRNA + ser3_tRNA + 2 serT_tRNA + 13 serV_tRNA + 3 thr1_tRNA + thr2_tRNA + 6 thr3_tRNA + thrU_tRNA + 4 trpT_tRNA + 3 tyr1_tRNA + 10 val1_tRNA + 3 val2_tRNA. tl_elo_b0977_1_rib2, no gene assigned.
- 2272 EF-G.GTP + 168 EF-Tu.GTP.ala1-tRNA + 24 EF-Tu.GTP.ala2-tRNA + 88 EF-Tu.GTP.arg1-tRNA + 8 EF-Tu.GTP.argU-tRNA + 24 EF-Tu.GTP.argX-tRNA + 104 EF-Tu.GTP.asn1-tRNA + 128 EF-Tu.GTP.asp1-tRNA + 64 EF-Tu.GTP.cysT-tRNA + 80 EF-Tu.GTP.gln1-tRNA + 56 EF-Tu.GTP.gln2-tRNA + 184 EF-Tu.GTP.glu1-tRNA + 64 EF-Tu.GTP.gly1-tRNA + 24 EF-Tu.GTP.glyT-tRNA + 40 EF-Tu.GTP.glyU-tRNA + 72 EF-Tu.GTP.hisR-tRNA + 104 EF-Tu.GTP.ile1-tRNA + 16 EF-Tu.GTP.ile2-tRNA + 136 EF-Tu.GTP.leu1-tRNA + 48 EF-Tu.GTP.leu2-tRNA + 64 EF-Tu.GTP.leuU-tRNA + 16 EF-Tu.GTP.leuW-tRNA + 88 EF-Tu.GTP.leuZ-tRNA + 24 EF-Tu.GTP.lys1-tRNA + 24 EF-Tu.GTP.met1-tRNA + 48 EF-Tu.GTP.phe1-tRNA + 128 EF-Tu.GTP.pro1-tRNA + 24 EF-Tu.GTP.proL-tRNA + 32 EF-Tu.GTP.proM-tRNA + 8 EF-Tu.GTP.ser2-tRNA + 8 EF-Tu.GTP.ser3-tRNA + 16 EF-Tu.GTP.serT-tRNA + 104 EF-Tu.GTP.serV-tRNA + 24 EF-Tu.GTP.thr1-tRNA + 8 EF-Tu.GTP.thr2-tRNA + 56 EF-Tu.GTP.thr3-tRNA + 8 EF-Tu.GTP.thrU-tRNA + 32 EF-Tu.GTP.trpT-tRNA + 24 EF-Tu.GTP.tyr1-tRNA + 80 EF-Tu.GTP.val1-tRNA + 24 EF-Tu.GTP.val2-tRNA + 11360 mg2 + rib_ini_b0977_8 -> rib_70_elo1_b0977_8_cplx. tl_elo_b0977_8_rib1, no gene assigned.
- 2264 H2O + rib_70_elo1_b0977_8_cplx -> 2264 EF-G.GDP + 2264 EF-Tu.GDP + 168 ala1_tRNA + 24 ala2_tRNA + 88 arg1_tRNA + 8 argU_tRNA + 24 argX_tRNA + 104 asn1_tRNA + 128 asp1_tRNA + 64 cysT_tRNA + 8 fmet_tRNA + 80 gln1_tRNA + 56 gln2_tRNA + 184 glu1_tRNA + 64 gly1_tRNA + 24 glyT_tRNA + 40 glyU_tRNA + 4528 H+ + 72 hisR_tRNA + 104 ile1_tRNA + 16 ile2_tRNA + 136 leu1_tRNA + 48 leu2_tRNA + 64 leuU_tRNA + 16 leuW_tRNA + 88 leuZ_tRNA + 24 lys1_tRNA + 24 met1_tRNA + 11360 mg2 + 48 phe1_tRNA + 4528 Phosphate + 128 pro1_tRNA + 24 proL_tRNA + 32 proM_tRNA + rib_70_elo2_b0977_8_cplx + 8 ser2_tRNA + 8 ser3_tRNA + 16 serT_tRNA + 104 serV_tRNA + 24 thr1_tRNA + 8 thr2_tRNA + 48 thr3_tRNA + 8 thrU_tRNA + 32 trpT_tRNA + 24 tyr1_tRNA + 80 val1_tRNA + 24 val2_tRNA. tl_elo_b0977_8_rib2, no gene assigned.
- 7695 EF-G.GTP + 570 EF-Tu.GTP.ala1-tRNA + 210 EF-Tu.GTP.ala2-tRNA + 285 EF-Tu.GTP.arg1-tRNA + 45 EF-Tu.GTP.argX-tRNA + 195 EF-Tu.GTP.asn1-tRNA + 195 EF-Tu.GTP.asp1-tRNA + 15 EF-Tu.GTP.cysT-tRNA + 270 EF-Tu.GTP.gln1-tRNA + 180 EF-Tu.GTP.gln2-tRNA + 315 EF-Tu.GTP.glu1-tRNA + 390 EF-Tu.GTP.gly1-tRNA + 75 EF-Tu.GTP.glyT-tRNA + 135 EF-Tu.GTP.glyU-tRNA + 150 EF-Tu.GTP.hisR-tRNA + 360 EF-Tu.GTP.ile1-tRNA + 60 EF-Tu.GTP.ile2-tRNA + 510 EF-Tu.GTP.leu1-tRNA + 135 EF-Tu.GTP.leu2-tRNA + 180 EF-Tu.GTP.leuU-tRNA + 30 EF-Tu.GTP.leuW-tRNA + 150 EF-Tu.GTP.leuZ-tRNA + 165 EF-Tu.GTP.lys1-tRNA + 375 EF-Tu.GTP.met1-tRNA + 510 EF-Tu.GTP.phe1-tRNA + 240 EF-Tu.GTP.pro1-tRNA + 45 EF-Tu.GTP.pro2-tRNA + 45 EF-Tu.GTP.proL-tRNA + 15 EF-Tu.GTP.proM-tRNA + 105 EF-Tu.GTP.ser1-tRNA + 30 EF-Tu.GTP.ser2-tRNA + 45 EF-Tu.GTP.ser3-tRNA + 60 EF-Tu.GTP.serT-tRNA + 135 EF-Tu.GTP.serV-tRNA + 255 EF-Tu.GTP.thr1-tRNA + 45 EF-Tu.GTP.thr2-tRNA + 75 EF-Tu.GTP.thr3-tRNA + 60 EF-Tu.GTP.thrU-tRNA + 270 EF-Tu.GTP.trpT-tRNA + 270 EF-Tu.GTP.tyr1-tRNA + 300 EF-Tu.GTP.val1-tRNA + 165 EF-Tu.GTP.val2-tRNA + 30 EF-Tu.GTP.val3-tRNA + 38475 mg2 + rib_ini_b0978_15 -> rib_70_elo1_b0978_15_cplx. tl_elo_b0978_15_rib1, no gene assigned.
- 7680 H2O + rib_70_elo1_b0978_15_cplx -> 7680 EF-G.GDP + 7680 EF-Tu.GDP + 570 ala1_tRNA + 210 ala2_tRNA + 285 arg1_tRNA + 45 argX_tRNA + 195 asn1_tRNA + 195 asp1_tRNA + 15 cysT_tRNA + 15 fmet_tRNA + 270 gln1_tRNA + 180 gln2_tRNA + 315 glu1_tRNA + 390 gly1_tRNA + 75 glyT_tRNA + 120 glyU_tRNA + 15360 H+ + 150 hisR_tRNA + 360 ile1_tRNA + 60 ile2_tRNA + 510 leu1_tRNA + 135 leu2_tRNA + 180 leuU_tRNA + 30 leuW_tRNA + 150 leuZ_tRNA + 165 lys1_tRNA + 375 met1_tRNA + 38475 mg2 + 510 phe1_tRNA + 15360 Phosphate + 240 pro1_tRNA + 45 pro2_tRNA + 45 proL_tRNA + 15 proM_tRNA + rib_70_elo2_b0978_15_cplx + 105 ser1_tRNA + 30 ser2_tRNA + 45 ser3_tRNA + 60 serT_tRNA + 135 serV_tRNA + 255 thr1_tRNA + 45 thr2_tRNA + 75 thr3_tRNA + 60 thrU_tRNA + 270 trpT_tRNA + 270 tyr1_tRNA + 300 val1_tRNA + 165 val2_tRNA + 30 val3_tRNA. tl_elo_b0978_15_rib2, no gene assigned.
- 513 EF-G.GTP + 38 EF-Tu.GTP.ala1-tRNA + 14 EF-Tu.GTP.ala2-tRNA + 19 EF-Tu.GTP.arg1-tRNA + 3 EF-Tu.GTP.argX-tRNA + 13 EF-Tu.GTP.asn1-tRNA + 13 EF-Tu.GTP.asp1-tRNA + EF-Tu.GTP.cysT-tRNA + 18 EF-Tu.GTP.gln1-tRNA + 12 EF-Tu.GTP.gln2-tRNA + 21 EF-Tu.GTP.glu1-tRNA + 26 EF-Tu.GTP.gly1-tRNA + 5 EF-Tu.GTP.glyT-tRNA + 9 EF-Tu.GTP.glyU-tRNA + 10 EF-Tu.GTP.hisR-tRNA + 24 EF-Tu.GTP.ile1-tRNA + 4 EF-Tu.GTP.ile2-tRNA + 34 EF-Tu.GTP.leu1-tRNA + 9 EF-Tu.GTP.leu2-tRNA + 12 EF-Tu.GTP.leuU-tRNA + 2 EF-Tu.GTP.leuW-tRNA + 10 EF-Tu.GTP.leuZ-tRNA + 11 EF-Tu.GTP.lys1-tRNA + 25 EF-Tu.GTP.met1-tRNA + 34 EF-Tu.GTP.phe1-tRNA + 16 EF-Tu.GTP.pro1-tRNA + 3 EF-Tu.GTP.pro2-tRNA + 3 EF-Tu.GTP.proL-tRNA + EF-Tu.GTP.proM-tRNA + 7 EF-Tu.GTP.ser1-tRNA + 2 EF-Tu.GTP.ser2-tRNA + 3 EF-Tu.GTP.ser3-tRNA + 4 EF-Tu.GTP.serT-tRNA + 9 EF-Tu.GTP.serV-tRNA + 17 EF-Tu.GTP.thr1-tRNA + 3 EF-Tu.GTP.thr2-tRNA + 5 EF-Tu.GTP.thr3-tRNA + 4 EF-Tu.GTP.thrU-tRNA + 18 EF-Tu.GTP.trpT-tRNA + 18 EF-Tu.GTP.tyr1-tRNA + 20 EF-Tu.GTP.val1-tRNA + 11 EF-Tu.GTP.val2-tRNA + 2 EF-Tu.GTP.val3-tRNA + 2565 mg2 + rib_ini_b0978_1 -> rib_70_elo1_b0978_1_cplx. tl_elo_b0978_1_rib1, no gene assigned.
- 512 H2O + rib_70_elo1_b0978_1_cplx -> 512 EF-G.GDP + 512 EF-Tu.GDP + 38 ala1_tRNA + 14 ala2_tRNA + 19 arg1_tRNA + 3 argX_tRNA + 13 asn1_tRNA + 13 asp1_tRNA + cysT_tRNA + fmet_tRNA + 18 gln1_tRNA + 12 gln2_tRNA + 21 glu1_tRNA + 26 gly1_tRNA + 5 glyT_tRNA + 8 glyU_tRNA + 1024 H+ + 10 hisR_tRNA + 24 ile1_tRNA + 4 ile2_tRNA + 34 leu1_tRNA + 9 leu2_tRNA + 12 leuU_tRNA + 2 leuW_tRNA + 10 leuZ_tRNA + 11 lys1_tRNA + 25 met1_tRNA + 2565 mg2 + 34 phe1_tRNA + 1024 Phosphate + 16 pro1_tRNA + 3 pro2_tRNA + 3 proL_tRNA + proM_tRNA + rib_70_elo2_b0978_1_cplx + 7 ser1_tRNA + 2 ser2_tRNA + 3 ser3_tRNA + 4 serT_tRNA + 9 serV_tRNA + 17 thr1_tRNA + 3 thr2_tRNA + 5 thr3_tRNA + 4 thrU_tRNA + 18 trpT_tRNA + 18 tyr1_tRNA + 20 val1_tRNA + 11 val2_tRNA + 2 val3_tRNA. tl_elo_b0978_1_rib2, no gene assigned.
- 15390 EF-G.GTP + 1140 EF-Tu.GTP.ala1-tRNA + 420 EF-Tu.GTP.ala2-tRNA + 570 EF-Tu.GTP.arg1-tRNA + 90 EF-Tu.GTP.argX-tRNA + 390 EF-Tu.GTP.asn1-tRNA + 390 EF-Tu.GTP.asp1-tRNA + 30 EF-Tu.GTP.cysT-tRNA + 540 EF-Tu.GTP.gln1-tRNA + 360 EF-Tu.GTP.gln2-tRNA + 630 EF-Tu.GTP.glu1-tRNA + 780 EF-Tu.GTP.gly1-tRNA + 150 EF-Tu.GTP.glyT-tRNA + 270 EF-Tu.GTP.glyU-tRNA + 300 EF-Tu.GTP.hisR-tRNA + 720 EF-Tu.GTP.ile1-tRNA + 120 EF-Tu.GTP.ile2-tRNA + 1020 EF-Tu.GTP.leu1-tRNA + 270 EF-Tu.GTP.leu2-tRNA + 360 EF-Tu.GTP.leuU-tRNA + 60 EF-Tu.GTP.leuW-tRNA + 300 EF-Tu.GTP.leuZ-tRNA + 330 EF-Tu.GTP.lys1-tRNA + 750 EF-Tu.GTP.met1-tRNA + 1020 EF-Tu.GTP.phe1-tRNA + 480 EF-Tu.GTP.pro1-tRNA + 90 EF-Tu.GTP.pro2-tRNA + 90 EF-Tu.GTP.proL-tRNA + 30 EF-Tu.GTP.proM-tRNA + 210 EF-Tu.GTP.ser1-tRNA + 60 EF-Tu.GTP.ser2-tRNA + 90 EF-Tu.GTP.ser3-tRNA + 120 EF-Tu.GTP.serT-tRNA + 270 EF-Tu.GTP.serV-tRNA + 510 EF-Tu.GTP.thr1-tRNA + 90 EF-Tu.GTP.thr2-tRNA + 150 EF-Tu.GTP.thr3-tRNA + 120 EF-Tu.GTP.thrU-tRNA + 540 EF-Tu.GTP.trpT-tRNA + 540 EF-Tu.GTP.tyr1-tRNA + 600 EF-Tu.GTP.val1-tRNA + 330 EF-Tu.GTP.val2-tRNA + 60 EF-Tu.GTP.val3-tRNA + 76950 mg2 + rib_ini_b0978_30 -> rib_70_elo1_b0978_30_cplx. tl_elo_b0978_30_rib1, no gene assigned.
- 15360 H2O + rib_70_elo1_b0978_30_cplx -> 15360 EF-G.GDP + 15360 EF-Tu.GDP + 1140 ala1_tRNA + 420 ala2_tRNA + 570 arg1_tRNA + 90 argX_tRNA + 390 asn1_tRNA + 390 asp1_tRNA + 30 cysT_tRNA + 30 fmet_tRNA + 540 gln1_tRNA + 360 gln2_tRNA + 630 glu1_tRNA + 780 gly1_tRNA + 150 glyT_tRNA + 240 glyU_tRNA + 30720 H+ + 300 hisR_tRNA + 720 ile1_tRNA + 120 ile2_tRNA + 1020 leu1_tRNA + 270 leu2_tRNA + 360 leuU_tRNA + 60 leuW_tRNA + 300 leuZ_tRNA + 330 lys1_tRNA + 750 met1_tRNA + 76950 mg2 + 1020 phe1_tRNA + 30720 Phosphate + 480 pro1_tRNA + 90 pro2_tRNA + 90 proL_tRNA + 30 proM_tRNA + rib_70_elo2_b0978_30_cplx + 210 ser1_tRNA + 60 ser2_tRNA + 90 ser3_tRNA + 120 serT_tRNA + 270 serV_tRNA + 510 thr1_tRNA + 90 thr2_tRNA + 150 thr3_tRNA + 120 thrU_tRNA + 540 trpT_tRNA + 540 tyr1_tRNA + 600 val1_tRNA + 330 val2_tRNA + 60 val3_tRNA. tl_elo_b0978_30_rib2, no gene assigned.
- 4147 EF-G.GTP + 198 EF-Tu.GTP.ala1-tRNA + 99 EF-Tu.GTP.ala2-tRNA + 165 EF-Tu.GTP.arg1-tRNA + 11 EF-Tu.GTP.argU-tRNA + 11 EF-Tu.GTP.argX-tRNA + 110 EF-Tu.GTP.asn1-tRNA + 121 EF-Tu.GTP.asp1-tRNA + 55 EF-Tu.GTP.cysT-tRNA + 44 EF-Tu.GTP.gln1-tRNA + 55 EF-Tu.GTP.gln2-tRNA + 88 EF-Tu.GTP.glu1-tRNA + 264 EF-Tu.GTP.gly1-tRNA + 55 EF-Tu.GTP.glyT-tRNA + 44 EF-Tu.GTP.glyU-tRNA + 22 EF-Tu.GTP.hisR-tRNA + 231 EF-Tu.GTP.ile1-tRNA + 33 EF-Tu.GTP.ile2-tRNA + 341 EF-Tu.GTP.leu1-tRNA + 198 EF-Tu.GTP.leu2-tRNA + 99 EF-Tu.GTP.leuU-tRNA + 11 EF-Tu.GTP.leuW-tRNA + 55 EF-Tu.GTP.leuZ-tRNA + 66 EF-Tu.GTP.lys1-tRNA + 165 EF-Tu.GTP.met1-tRNA + 308 EF-Tu.GTP.phe1-tRNA + 121 EF-Tu.GTP.pro1-tRNA + 33 EF-Tu.GTP.pro2-tRNA + 44 EF-Tu.GTP.proL-tRNA + 22 EF-Tu.GTP.proM-tRNA + 55 EF-Tu.GTP.ser1-tRNA + 11 EF-Tu.GTP.ser3-tRNA + 44 EF-Tu.GTP.serT-tRNA + 121 EF-Tu.GTP.serV-tRNA + 11 EF-Tu.GTP.thr1-tRNA + 44 EF-Tu.GTP.thr2-tRNA + 66 EF-Tu.GTP.thr3-tRNA + 44 EF-Tu.GTP.thrU-tRNA + 187 EF-Tu.GTP.trpT-tRNA + 121 EF-Tu.GTP.tyr1-tRNA + 253 EF-Tu.GTP.val1-tRNA + 88 EF-Tu.GTP.val2-tRNA + 33 EF-Tu.GTP.val3-tRNA + 20735 mg2 + rib_ini_b0979_11 -> rib_70_elo1_b0979_11_cplx. tl_elo_b0979_11_rib1, no gene assigned.
- 4136 H2O + rib_70_elo1_b0979_11_cplx -> 4136 EF-G.GDP + 4136 EF-Tu.GDP + 198 ala1_tRNA + 99 ala2_tRNA + 165 arg1_tRNA + 11 argU_tRNA + 11 argX_tRNA + 110 asn1_tRNA + 121 asp1_tRNA + 55 cysT_tRNA + 11 fmet_tRNA + 44 gln1_tRNA + 55 gln2_tRNA + 88 glu1_tRNA + 264 gly1_tRNA + 55 glyT_tRNA + 44 glyU_tRNA + 8272 H+ + 22 hisR_tRNA + 231 ile1_tRNA + 33 ile2_tRNA + 341 leu1_tRNA + 198 leu2_tRNA + 99 leuU_tRNA + 11 leuW_tRNA + 55 leuZ_tRNA + 66 lys1_tRNA + 165 met1_tRNA + 20735 mg2 + 308 phe1_tRNA + 8272 Phosphate + 121 pro1_tRNA + 33 pro2_tRNA + 44 proL_tRNA + 22 proM_tRNA + rib_70_elo2_b0979_11_cplx + 55 ser1_tRNA + 11 ser3_tRNA + 44 serT_tRNA + 121 serV_tRNA + 11 thr1_tRNA + 44 thr2_tRNA + 66 thr3_tRNA + 44 thrU_tRNA + 187 trpT_tRNA + 110 tyr1_tRNA + 253 val1_tRNA + 88 val2_tRNA + 33 val3_tRNA. tl_elo_b0979_11_rib2, no gene assigned.
- 377 EF-G.GTP + 18 EF-Tu.GTP.ala1-tRNA + 9 EF-Tu.GTP.ala2-tRNA + 15 EF-Tu.GTP.arg1-tRNA + EF-Tu.GTP.argU-tRNA + EF-Tu.GTP.argX-tRNA + 10 EF-Tu.GTP.asn1-tRNA + 11 EF-Tu.GTP.asp1-tRNA + 5 EF-Tu.GTP.cysT-tRNA + 4 EF-Tu.GTP.gln1-tRNA + 5 EF-Tu.GTP.gln2-tRNA + 8 EF-Tu.GTP.glu1-tRNA + 24 EF-Tu.GTP.gly1-tRNA + 5 EF-Tu.GTP.glyT-tRNA + 4 EF-Tu.GTP.glyU-tRNA + 2 EF-Tu.GTP.hisR-tRNA + 21 EF-Tu.GTP.ile1-tRNA + 3 EF-Tu.GTP.ile2-tRNA + 31 EF-Tu.GTP.leu1-tRNA + 18 EF-Tu.GTP.leu2-tRNA + 9 EF-Tu.GTP.leuU-tRNA + EF-Tu.GTP.leuW-tRNA + 5 EF-Tu.GTP.leuZ-tRNA + 6 EF-Tu.GTP.lys1-tRNA + 15 EF-Tu.GTP.met1-tRNA + 28 EF-Tu.GTP.phe1-tRNA + 11 EF-Tu.GTP.pro1-tRNA + 3 EF-Tu.GTP.pro2-tRNA + 4 EF-Tu.GTP.proL-tRNA + 2 EF-Tu.GTP.proM-tRNA + 5 EF-Tu.GTP.ser1-tRNA + EF-Tu.GTP.ser3-tRNA + 4 EF-Tu.GTP.serT-tRNA + 11 EF-Tu.GTP.serV-tRNA + EF-Tu.GTP.thr1-tRNA + 4 EF-Tu.GTP.thr2-tRNA + 6 EF-Tu.GTP.thr3-tRNA + 4 EF-Tu.GTP.thrU-tRNA + 17 EF-Tu.GTP.trpT-tRNA + 11 EF-Tu.GTP.tyr1-tRNA + 23 EF-Tu.GTP.val1-tRNA + 8 EF-Tu.GTP.val2-tRNA + 3 EF-Tu.GTP.val3-tRNA + 1885 mg2 + rib_ini_b0979_1 -> rib_70_elo1_b0979_1_cplx. tl_elo_b0979_1_rib1, no gene assigned.
- 376 H2O + rib_70_elo1_b0979_1_cplx -> 376 EF-G.GDP + 376 EF-Tu.GDP + 18 ala1_tRNA + 9 ala2_tRNA + 15 arg1_tRNA + argU_tRNA + argX_tRNA + 10 asn1_tRNA + 11 asp1_tRNA + 5 cysT_tRNA + fmet_tRNA + 4 gln1_tRNA + 5 gln2_tRNA + 8 glu1_tRNA + 24 gly1_tRNA + 5 glyT_tRNA + 4 glyU_tRNA + 752 H+ + 2 hisR_tRNA + 21 ile1_tRNA + 3 ile2_tRNA + 31 leu1_tRNA + 18 leu2_tRNA + 9 leuU_tRNA + leuW_tRNA + 5 leuZ_tRNA + 6 lys1_tRNA + 15 met1_tRNA + 1885 mg2 + 28 phe1_tRNA + 752 Phosphate + 11 pro1_tRNA + 3 pro2_tRNA + 4 proL_tRNA + 2 proM_tRNA + rib_70_elo2_b0979_1_cplx + 5 ser1_tRNA + ser3_tRNA + 4 serT_tRNA + 11 serV_tRNA + thr1_tRNA + 4 thr2_tRNA + 6 thr3_tRNA + 4 thrU_tRNA + 17 trpT_tRNA + 10 tyr1_tRNA + 23 val1_tRNA + 8 val2_tRNA + 3 val3_tRNA. tl_elo_b0979_1_rib2, no gene assigned.
- 8294 EF-G.GTP + 396 EF-Tu.GTP.ala1-tRNA + 198 EF-Tu.GTP.ala2-tRNA + 330 EF-Tu.GTP.arg1-tRNA + 22 EF-Tu.GTP.argU-tRNA + 22 EF-Tu.GTP.argX-tRNA + 220 EF-Tu.GTP.asn1-tRNA + 242 EF-Tu.GTP.asp1-tRNA + 110 EF-Tu.GTP.cysT-tRNA + 88 EF-Tu.GTP.gln1-tRNA + 110 EF-Tu.GTP.gln2-tRNA + 176 EF-Tu.GTP.glu1-tRNA + 528 EF-Tu.GTP.gly1-tRNA + 110 EF-Tu.GTP.glyT-tRNA + 88 EF-Tu.GTP.glyU-tRNA + 44 EF-Tu.GTP.hisR-tRNA + 462 EF-Tu.GTP.ile1-tRNA + 66 EF-Tu.GTP.ile2-tRNA + 682 EF-Tu.GTP.leu1-tRNA + 396 EF-Tu.GTP.leu2-tRNA + 198 EF-Tu.GTP.leuU-tRNA + 22 EF-Tu.GTP.leuW-tRNA + 110 EF-Tu.GTP.leuZ-tRNA + 132 EF-Tu.GTP.lys1-tRNA + 330 EF-Tu.GTP.met1-tRNA + 616 EF-Tu.GTP.phe1-tRNA + 242 EF-Tu.GTP.pro1-tRNA + 66 EF-Tu.GTP.pro2-tRNA + 88 EF-Tu.GTP.proL-tRNA + 44 EF-Tu.GTP.proM-tRNA + 110 EF-Tu.GTP.ser1-tRNA + 22 EF-Tu.GTP.ser3-tRNA + 88 EF-Tu.GTP.serT-tRNA + 242 EF-Tu.GTP.serV-tRNA + 22 EF-Tu.GTP.thr1-tRNA + 88 EF-Tu.GTP.thr2-tRNA + 132 EF-Tu.GTP.thr3-tRNA + 88 EF-Tu.GTP.thrU-tRNA + 374 EF-Tu.GTP.trpT-tRNA + 242 EF-Tu.GTP.tyr1-tRNA + 506 EF-Tu.GTP.val1-tRNA + 176 EF-Tu.GTP.val2-tRNA + 66 EF-Tu.GTP.val3-tRNA + 41470 mg2 + rib_ini_b0979_22 -> rib_70_elo1_b0979_22_cplx. tl_elo_b0979_22_rib1, no gene assigned.
- 8272 H2O + rib_70_elo1_b0979_22_cplx -> 8272 EF-G.GDP + 8272 EF-Tu.GDP + 396 ala1_tRNA + 198 ala2_tRNA + 330 arg1_tRNA + 22 argU_tRNA + 22 argX_tRNA + 220 asn1_tRNA + 242 asp1_tRNA + 110 cysT_tRNA + 22 fmet_tRNA + 88 gln1_tRNA + 110 gln2_tRNA + 176 glu1_tRNA + 528 gly1_tRNA + 110 glyT_tRNA + 88 glyU_tRNA + 16544 H+ + 44 hisR_tRNA + 462 ile1_tRNA + 66 ile2_tRNA + 682 leu1_tRNA + 396 leu2_tRNA + 198 leuU_tRNA + 22 leuW_tRNA + 110 leuZ_tRNA + 132 lys1_tRNA + 330 met1_tRNA + 41470 mg2 + 616 phe1_tRNA + 16544 Phosphate + 242 pro1_tRNA + 66 pro2_tRNA + 88 proL_tRNA + 44 proM_tRNA + rib_70_elo2_b0979_22_cplx + 110 ser1_tRNA + 22 ser3_tRNA + 88 serT_tRNA + 242 serV_tRNA + 22 thr1_tRNA + 88 thr2_tRNA + 132 thr3_tRNA + 88 thrU_tRNA + 374 trpT_tRNA + 220 tyr1_tRNA + 506 val1_tRNA + 176 val2_tRNA + 66 val3_tRNA. tl_elo_b0979_22_rib2, no gene assigned.
- 5172 EF-G.GTP + 360 EF-Tu.GTP.ala1-tRNA + 120 EF-Tu.GTP.ala2-tRNA + 204 EF-Tu.GTP.arg1-tRNA + 24 EF-Tu.GTP.argW-tRNA + 36 EF-Tu.GTP.argX-tRNA + 192 EF-Tu.GTP.asn1-tRNA + 228 EF-Tu.GTP.asp1-tRNA + 96 EF-Tu.GTP.cysT-tRNA + 216 EF-Tu.GTP.gln1-tRNA + 144 EF-Tu.GTP.gln2-tRNA + 252 EF-Tu.GTP.glu1-tRNA + 204 EF-Tu.GTP.gly1-tRNA + 96 EF-Tu.GTP.glyT-tRNA + 48 EF-Tu.GTP.glyU-tRNA + 96 EF-Tu.GTP.hisR-tRNA + 168 EF-Tu.GTP.ile1-tRNA + 36 EF-Tu.GTP.ile2-tRNA + 252 EF-Tu.GTP.leu1-tRNA + 108 EF-Tu.GTP.leu2-tRNA + 132 EF-Tu.GTP.leuU-tRNA + 60 EF-Tu.GTP.leuW-tRNA + 144 EF-Tu.GTP.leuZ-tRNA + 180 EF-Tu.GTP.lys1-tRNA + 60 EF-Tu.GTP.met1-tRNA + 156 EF-Tu.GTP.phe1-tRNA + 204 EF-Tu.GTP.pro1-tRNA + 24 EF-Tu.GTP.pro2-tRNA + 60 EF-Tu.GTP.proL-tRNA + 96 EF-Tu.GTP.proM-tRNA + 12 EF-Tu.GTP.ser1-tRNA + 36 EF-Tu.GTP.ser2-tRNA + 36 EF-Tu.GTP.ser3-tRNA + 96 EF-Tu.GTP.serT-tRNA + 156 EF-Tu.GTP.serV-tRNA + 156 EF-Tu.GTP.thr1-tRNA + 60 EF-Tu.GTP.thr2-tRNA + 144 EF-Tu.GTP.thr3-tRNA + 48 EF-Tu.GTP.thrU-tRNA + 96 EF-Tu.GTP.trpT-tRNA + 48 EF-Tu.GTP.tyr1-tRNA + 180 EF-Tu.GTP.val1-tRNA + 72 EF-Tu.GTP.val2-tRNA + 36 EF-Tu.GTP.val3-tRNA + 25860 mg2 + rib_ini_b0980_12 -> rib_70_elo1_b0980_12_cplx. tl_elo_b0980_12_rib1, no gene assigned.
- 5160 H2O + rib_70_elo1_b0980_12_cplx -> 5160 EF-G.GDP + 5160 EF-Tu.GDP + 360 ala1_tRNA + 120 ala2_tRNA + 204 arg1_tRNA + 24 argW_tRNA + 36 argX_tRNA + 192 asn1_tRNA + 228 asp1_tRNA + 96 cysT_tRNA + 12 fmet_tRNA + 216 gln1_tRNA + 144 gln2_tRNA + 252 glu1_tRNA + 204 gly1_tRNA + 96 glyT_tRNA + 48 glyU_tRNA + 10320 H+ + 96 hisR_tRNA + 168 ile1_tRNA + 36 ile2_tRNA + 252 leu1_tRNA + 96 leu2_tRNA + 132 leuU_tRNA + 60 leuW_tRNA + 144 leuZ_tRNA + 180 lys1_tRNA + 60 met1_tRNA + 25860 mg2 + 156 phe1_tRNA + 10320 Phosphate + 204 pro1_tRNA + 24 pro2_tRNA + 60 proL_tRNA + 96 proM_tRNA + rib_70_elo2_b0980_12_cplx + 12 ser1_tRNA + 36 ser2_tRNA + 36 ser3_tRNA + 96 serT_tRNA + 156 serV_tRNA + 156 thr1_tRNA + 60 thr2_tRNA + 144 thr3_tRNA + 48 thrU_tRNA + 96 trpT_tRNA + 48 tyr1_tRNA + 180 val1_tRNA + 72 val2_tRNA + 36 val3_tRNA. tl_elo_b0980_12_rib2, no gene assigned.
- 431 EF-G.GTP + 30 EF-Tu.GTP.ala1-tRNA + 10 EF-Tu.GTP.ala2-tRNA + 17 EF-Tu.GTP.arg1-tRNA + 2 EF-Tu.GTP.argW-tRNA + 3 EF-Tu.GTP.argX-tRNA + 16 EF-Tu.GTP.asn1-tRNA + 19 EF-Tu.GTP.asp1-tRNA + 8 EF-Tu.GTP.cysT-tRNA + 18 EF-Tu.GTP.gln1-tRNA + 12 EF-Tu.GTP.gln2-tRNA + 21 EF-Tu.GTP.glu1-tRNA + 17 EF-Tu.GTP.gly1-tRNA + 8 EF-Tu.GTP.glyT-tRNA + 4 EF-Tu.GTP.glyU-tRNA + 8 EF-Tu.GTP.hisR-tRNA + 14 EF-Tu.GTP.ile1-tRNA + 3 EF-Tu.GTP.ile2-tRNA + 21 EF-Tu.GTP.leu1-tRNA + 9 EF-Tu.GTP.leu2-tRNA + 11 EF-Tu.GTP.leuU-tRNA + 5 EF-Tu.GTP.leuW-tRNA + 12 EF-Tu.GTP.leuZ-tRNA + 15 EF-Tu.GTP.lys1-tRNA + 5 EF-Tu.GTP.met1-tRNA + 13 EF-Tu.GTP.phe1-tRNA + 17 EF-Tu.GTP.pro1-tRNA + 2 EF-Tu.GTP.pro2-tRNA + 5 EF-Tu.GTP.proL-tRNA + 8 EF-Tu.GTP.proM-tRNA + EF-Tu.GTP.ser1-tRNA + 3 EF-Tu.GTP.ser2-tRNA + 3 EF-Tu.GTP.ser3-tRNA + 8 EF-Tu.GTP.serT-tRNA + 13 EF-Tu.GTP.serV-tRNA + 13 EF-Tu.GTP.thr1-tRNA + 5 EF-Tu.GTP.thr2-tRNA + 12 EF-Tu.GTP.thr3-tRNA + 4 EF-Tu.GTP.thrU-tRNA + 8 EF-Tu.GTP.trpT-tRNA + 4 EF-Tu.GTP.tyr1-tRNA + 15 EF-Tu.GTP.val1-tRNA + 6 EF-Tu.GTP.val2-tRNA + 3 EF-Tu.GTP.val3-tRNA + 2155 mg2 + rib_ini_b0980_1 -> rib_70_elo1_b0980_1_cplx. tl_elo_b0980_1_rib1, no gene assigned.
- 430 H2O + rib_70_elo1_b0980_1_cplx -> 430 EF-G.GDP + 430 EF-Tu.GDP + 30 ala1_tRNA + 10 ala2_tRNA + 17 arg1_tRNA + 2 argW_tRNA + 3 argX_tRNA + 16 asn1_tRNA + 19 asp1_tRNA + 8 cysT_tRNA + fmet_tRNA + 18 gln1_tRNA + 12 gln2_tRNA + 21 glu1_tRNA + 17 gly1_tRNA + 8 glyT_tRNA + 4 glyU_tRNA + 860 H+ + 8 hisR_tRNA + 14 ile1_tRNA + 3 ile2_tRNA + 21 leu1_tRNA + 8 leu2_tRNA + 11 leuU_tRNA + 5 leuW_tRNA + 12 leuZ_tRNA + 15 lys1_tRNA + 5 met1_tRNA + 2155 mg2 + 13 phe1_tRNA + 860 Phosphate + 17 pro1_tRNA + 2 pro2_tRNA + 5 proL_tRNA + 8 proM_tRNA + rib_70_elo2_b0980_1_cplx + ser1_tRNA + 3 ser2_tRNA + 3 ser3_tRNA + 8 serT_tRNA + 13 serV_tRNA + 13 thr1_tRNA + 5 thr2_tRNA + 12 thr3_tRNA + 4 thrU_tRNA + 8 trpT_tRNA + 4 tyr1_tRNA + 15 val1_tRNA + 6 val2_tRNA + 3 val3_tRNA. tl_elo_b0980_1_rib2, no gene assigned.
- 10775 EF-G.GTP + 750 EF-Tu.GTP.ala1-tRNA + 250 EF-Tu.GTP.ala2-tRNA + 425 EF-Tu.GTP.arg1-tRNA + 50 EF-Tu.GTP.argW-tRNA + 75 EF-Tu.GTP.argX-tRNA + 400 EF-Tu.GTP.asn1-tRNA + 475 EF-Tu.GTP.asp1-tRNA + 200 EF-Tu.GTP.cysT-tRNA + 450 EF-Tu.GTP.gln1-tRNA + 300 EF-Tu.GTP.gln2-tRNA + 525 EF-Tu.GTP.glu1-tRNA + 425 EF-Tu.GTP.gly1-tRNA + 200 EF-Tu.GTP.glyT-tRNA + 100 EF-Tu.GTP.glyU-tRNA + 200 EF-Tu.GTP.hisR-tRNA + 350 EF-Tu.GTP.ile1-tRNA + 75 EF-Tu.GTP.ile2-tRNA + 525 EF-Tu.GTP.leu1-tRNA + 225 EF-Tu.GTP.leu2-tRNA + 275 EF-Tu.GTP.leuU-tRNA + 125 EF-Tu.GTP.leuW-tRNA + 300 EF-Tu.GTP.leuZ-tRNA + 375 EF-Tu.GTP.lys1-tRNA + 125 EF-Tu.GTP.met1-tRNA + 325 EF-Tu.GTP.phe1-tRNA + 425 EF-Tu.GTP.pro1-tRNA + 50 EF-Tu.GTP.pro2-tRNA + 125 EF-Tu.GTP.proL-tRNA + 200 EF-Tu.GTP.proM-tRNA + 25 EF-Tu.GTP.ser1-tRNA + 75 EF-Tu.GTP.ser2-tRNA + 75 EF-Tu.GTP.ser3-tRNA + 200 EF-Tu.GTP.serT-tRNA + 325 EF-Tu.GTP.serV-tRNA + 325 EF-Tu.GTP.thr1-tRNA + 125 EF-Tu.GTP.thr2-tRNA + 300 EF-Tu.GTP.thr3-tRNA + 100 EF-Tu.GTP.thrU-tRNA + 200 EF-Tu.GTP.trpT-tRNA + 100 EF-Tu.GTP.tyr1-tRNA + 375 EF-Tu.GTP.val1-tRNA + 150 EF-Tu.GTP.val2-tRNA + 75 EF-Tu.GTP.val3-tRNA + 53875 mg2 + rib_ini_b0980_25 -> rib_70_elo1_b0980_25_cplx. tl_elo_b0980_25_rib1, no gene assigned.
- 10750 H2O + rib_70_elo1_b0980_25_cplx -> 10750 EF-G.GDP + 10750 EF-Tu.GDP + 750 ala1_tRNA + 250 ala2_tRNA + 425 arg1_tRNA + 50 argW_tRNA + 75 argX_tRNA + 400 asn1_tRNA + 475 asp1_tRNA + 200 cysT_tRNA + 25 fmet_tRNA + 450 gln1_tRNA + 300 gln2_tRNA + 525 glu1_tRNA + 425 gly1_tRNA + 200 glyT_tRNA + 100 glyU_tRNA + 21500 H+ + 200 hisR_tRNA + 350 ile1_tRNA + 75 ile2_tRNA + 525 leu1_tRNA + 200 leu2_tRNA + 275 leuU_tRNA + 125 leuW_tRNA + 300 leuZ_tRNA + 375 lys1_tRNA + 125 met1_tRNA + 53875 mg2 + 325 phe1_tRNA + 21500 Phosphate + 425 pro1_tRNA + 50 pro2_tRNA + 125 proL_tRNA + 200 proM_tRNA + rib_70_elo2_b0980_25_cplx + 25 ser1_tRNA + 75 ser2_tRNA + 75 ser3_tRNA + 200 serT_tRNA + 325 serV_tRNA + 325 thr1_tRNA + 125 thr2_tRNA + 300 thr3_tRNA + 100 thrU_tRNA + 200 trpT_tRNA + 100 tyr1_tRNA + 375 val1_tRNA + 150 val2_tRNA + 75 val3_tRNA. tl_elo_b0980_25_rib2, no gene assigned.
- 4279 EF-G.GTP + 319 EF-Tu.GTP.ala1-tRNA + 121 EF-Tu.GTP.ala2-tRNA + 209 EF-Tu.GTP.arg1-tRNA + 11 EF-Tu.GTP.argX-tRNA + 165 EF-Tu.GTP.asn1-tRNA + 275 EF-Tu.GTP.asp1-tRNA + 110 EF-Tu.GTP.cysT-tRNA + 143 EF-Tu.GTP.gln1-tRNA + 55 EF-Tu.GTP.gln2-tRNA + 264 EF-Tu.GTP.glu1-tRNA + 231 EF-Tu.GTP.gly1-tRNA + 11 EF-Tu.GTP.glyT-tRNA + 22 EF-Tu.GTP.glyU-tRNA + 154 EF-Tu.GTP.hisR-tRNA + 275 EF-Tu.GTP.ile1-tRNA + 121 EF-Tu.GTP.leu1-tRNA + 55 EF-Tu.GTP.leu2-tRNA + 66 EF-Tu.GTP.leuU-tRNA + 11 EF-Tu.GTP.leuW-tRNA + 11 EF-Tu.GTP.leuZ-tRNA + 341 EF-Tu.GTP.lys1-tRNA + 110 EF-Tu.GTP.met1-tRNA + 110 EF-Tu.GTP.phe1-tRNA + 66 EF-Tu.GTP.pro1-tRNA + 33 EF-Tu.GTP.pro2-tRNA + 11 EF-Tu.GTP.proL-tRNA + 44 EF-Tu.GTP.proM-tRNA + 44 EF-Tu.GTP.ser1-tRNA + 44 EF-Tu.GTP.ser2-tRNA + 66 EF-Tu.GTP.ser3-tRNA + 132 EF-Tu.GTP.serV-tRNA + 154 EF-Tu.GTP.thr1-tRNA + 11 EF-Tu.GTP.thr2-tRNA + 44 EF-Tu.GTP.thr3-tRNA + 22 EF-Tu.GTP.thrU-tRNA + 99 EF-Tu.GTP.trpT-tRNA + 99 EF-Tu.GTP.tyr1-tRNA + 143 EF-Tu.GTP.val1-tRNA + 44 EF-Tu.GTP.val2-tRNA + 33 EF-Tu.GTP.val3-tRNA + 21395 mg2 + rib_ini_b0996_11 -> rib_70_elo1_b0996_11_cplx. tl_elo_b0996_11_rib1, no gene assigned.